One subsystem of EMBL GEMs Cellulomonas massiliensis JC225, a genome-scale metabolic model of Cellulomonas massiliensis JC225: 3 reactions and 3 genes.
The model file names no subsystems; reactions are grouped by the subsystem or pathway that their identifiers have in BiGG, VMH, KEGG or MetaCyc, so a group may be only a fragment of its pathway.

- N2-Acetyl-L-ornithine + H2O => Acetate + L Ornithine in the cytosol. Acetylornithine deacetylase (EC 3.5.1.14, 3.5.1.16), encoded by WP_019137314.1.
- 2-Oxoglutarate + L Ornithine => L-Glutamate + L-Glutamate 5-semialdehyde in the cytosol. Ornithine transaminase (EC 2.6.1.13), encoded by WP_040398985.1.
- Reduced glutathione + H2O <=> Cys-Gly + L-Glutamate in the extracellular space. Gamma glutamyltransferase (EC 3.4.19, 3.4.19.13), encoded by WP_019137268.1.

Subsystem: Amino acids and related molecules